TRANSPORT, PEROXISOMAL in an organism or community that the file does not name
Subsystem of reduced_model_S37 (LewisLabUCSD/iCHO3K), a genome-scale metabolic model of an organism or community that the file does not name. It holds 67 reactions and 28 genes.

1. Transport of 3-Hydroxy-Adipate, Peroxisomal (3HADPACtxc)
   3-Hydroxy-Adipate [peroxisome] => 3-Hydroxy-Adipate [cytosol]

2. acetoacetate intracellular transport unknown mechanism (ACACtx)
   acetoacetate [cytosol] <=> acetoacetate [peroxisome]

3. acetaldehyde peroxisomal diffusion (ACALDtx)
   acetaldehyde [peroxisome] <=> acetaldehyde [cytosol]

4. intracellular transport (peroxisome) (ADHAPtx)
   Dihydroxyacetone phosphate acyl ester [cytosol] <=> Dihydroxyacetone phosphate acyl ester [peroxisome]

5. ADP transporter, peroxisomal (ADPtx)
   adp c10h12n5o10p2 [cytosol] <=> adp c10h12n5o10p2 [peroxisome]
   Genes: Slc25a17

6. AKG transporter, peroxisome (AKGtp)
   2-oxoglutarate [cytosol] <=> 2-oxoglutarate [peroxisome]

7. Active transport (r1148)
   2-oxoglutarate [cytosol] + isocitrate [peroxisome] <=> isocitrate [cytosol] + 2-oxoglutarate [peroxisome]

8. Oxoglutarate/isocitrate carrier, mitochondrial (r1147)
   2-oxoglutarate [cytosol] + isocitrate [mitochondrion] <=> 2-oxoglutarate [mitochondrion] + isocitrate [cytosol]
   Genes: Slc25a1

9. AMP transporter, peroxisome (AMPtp)
   amp c10h12n5o7p [cytosol] <=> amp c10h12n5o7p [peroxisome]
   Genes: Slc25a17

10. fatty acid intracellular transport (ARACHCOAtcx)
   atp c10h12n5o13p3 [cytosol] + h2o [cytosol] + arachidyl coenzyme a [cytosol] => H+ [cytosol] + phosphate [cytosol] + adp c10h12n5o10p2 [cytosol] + arachidyl coenzyme a [peroxisome]
   Genes: Slc27a1 or Slc27a4 or Cd36

11. D-aspartate transport, peroxisomal (ASPDxt)
   d-aspartate(1-) [peroxisome] <=> d-aspartate(1-) [cytosol]

12. coenzyme A transport, peroxisomal (COAtp)
   CoA [cytosol] <=> CoA [peroxisome]
   Genes: Slc25a17

13. fatty acid intracellular transport (DLNLCGCOAtcx)
   atp c10h12n5o13p3 [cytosol] + h2o [cytosol] + dihomo-gamma-linolenyl coenzyme a [cytosol] <=> H+ [cytosol] + phosphate [cytosol] + adp c10h12n5o10p2 [cytosol] + dihomo-gamma-linolenyl coenzyme a [peroxisome]

14. EDRxns038
   (5z,9e,14z)-(8xi,11r,12s)-11,12-epoxy-8-hydroxyicosa-5,9,14-trienoate [peroxisome] <=> (5z,9e,14z)-(8xi,11r,12s)-11,12-epoxy-8-hydroxyicosa-5,9,14-trienoate [extracellular space]
   Genes: Slc27a1

15. fatty acid intracellular transport (EICOSTETCOAtcx)
   atp c10h12n5o13p3 [cytosol] + h2o [cytosol] + eicosatetranoyl coenzyme a [cytosol] => H+ [cytosol] + phosphate [cytosol] + adp c10h12n5o10p2 [cytosol] + eicosatetranoyl-coa; (8z,11z,14z,17z)-eicosatetraenoyl-coa [peroxisome]
   Genes: Abcd1 and Abcd2

16. ethanol reversible peroxisomal transport (ETOHtx)
   ethanol [cytosol] <=> ethanol [peroxisome]

17. FADH2 transporter, peroxisomal (FADH2tx)
   FADH2 [cytosol] <=> FADH2 [peroxisome]

18. FAD transporter, peroxisomal (FADtx)
   FAD [cytosol] <=> FAD [peroxisome]
   Genes: Slc25a17

19. formyl coa transport (FORMCOAtx)
   formyl-coa(4-) [peroxisome] <=> formyl-coa(4-) [cytosol]

20. lipid, flip-flop intracellular transport (FRDPtr)
   farnesyl diphosphate [peroxisome] <=> farnesyl diphosphate [endoplasmic reticulum]

21. Glycerol phopshate free diffusion (GLY3Pt)
   glycerol 3-phosphate [peroxisome] <=> glycerol 3-phosphate [cytosol]

22. hydrogen peroxide peroxisomal transport via diffusion (H2O2tp)
   hydrogen peroxide [cytosol] <=> hydrogen peroxide [peroxisome]

23. fatty acid intracellular transport (HEXCCOAtx)
   hexacosanoyl coa n c260coa c47h82n7o17p3s [cytosol] <=> hexacosanoyl coa n c260coa c47h82n7o17p3s [peroxisome]

24. 7Alpha-Hydroxycholest-4-En-3-One 12Alpha-Hydroxylase (HMR_1629)
   (25r)-3alpha,7alpha,12alpha-trihydroxy-5beta-cholestan-26-oyl coenzyme a [cytosol] <=> 3alpha,7alpha,12alpha-trihydroxy-5beta-cholestanoyl-coa [peroxisome]
   Genes: LOC100770995

25. HMR_3017
   atp c10h12n5o13p3 [cytosol] + h2o [cytosol] + 13z-eicosenoyl coenzyme a [cytosol] => H+ [cytosol] + phosphate [cytosol] + adp c10h12n5o10p2 [cytosol] + 13z-eicosenoyl coenzyme a [peroxisome]
   Genes: Idh3g or Pdzd4 or Abcd1 or Slc6a8 or Pnck or Dusp9 or Ssr4 or Srpk3 or Bcap31 or Plxnb3 or L1cam

26. HMR 3023 (HMR_3023)
   17z-hexacosenoyl coenzyme a [cytosol] => 17z-hexacosenoyl coenzyme a [peroxisome]
   Genes: Abcd1

27. hypoxanthine diffusion in peroxisome (HXANtx)
   hypoxanthine [cytosol] => hypoxanthine [peroxisome]

28. Transport reaction for malate (MAL_Ltx)
   (s)-malate(2-) [peroxisome] <=> (s)-malate(2-) [cytosol]

29. NADH transporter, peroxisome (NADHtpu)
   NADH [cytosol] <=> NADH [peroxisome]
   Genes: Slc25a17

30. transport of NAD into peroxisome (NADtx)
   NAD+ [peroxisome] <=> NAD+ [cytosol]

31. sodium transport via diffusion (peroxisome) (NAtx)
   sodium [cytosol] <=> sodium [peroxisome]
   Genes: Pxmp2 or Pex11a or LOC100771214

32. ammonia peroxisomal transport (NH4tp)
   ammonium [cytosol] <=> ammonium [peroxisome]
   Genes: Pxmp2 or Pex11a or LOC100771214

33. fatty acid intracellular transport (ODECOAtcx)
   atp c10h12n5o13p3 [cytosol] + h2o [cytosol] + 9-octadecenoyl-coa; cis-9-octadecenoyl-coa [cytosol] <=> H+ [cytosol] + phosphate [cytosol] + adp c10h12n5o10p2 [cytosol] + 9-octadecenoyl coenzyme a [peroxisome]

34. Phosphate transporter, peroxisome (PItx)
   phosphate [cytosol] <=> phosphate [peroxisome]

35. pristcoa peroxisomal transport (PRISTCOAtx)
   pristanoyl-coa; 2,6,10,14-tetramethylpentadecanoyl-coa [peroxisome] <=> pristanoyl-coa; 2,6,10,14-tetramethylpentadecanoyl-coa [cytosol]

36. Sterol carrier protein 2 (SCP21x)
   phytanoyl-coa(4-) [cytosol] <=> phytanoyl-coa(4-) [peroxisome]
   Genes: Scp2

37. Sterol carrier protein 2 (SCP22x)
   4,8 dimethylnonanoyl-coa [cytosol] <=> 4,8 dimethylnonanoyl-coa [peroxisome]
   Genes: Scp2

38. succinate transporter, peroxisome (SUCCtp)
   succinate [cytosol] <=> succinate [peroxisome]

39. SameRxns133
   chloride [peroxisome] <=> chloride [extracellular space]

40. fatty acid intracellular transport (TETHEX3COAtx)
   tetracosahexaenoyl coenzyme a [cytosol] <=> tetracosahexaenoyl coenzyme a [peroxisome]

41. fatty acid intracellular transport (TETPENT3COAtx)
   tetracosapentaenoyl coenzyme a, n-3 [cytosol] <=> tetracosapentaenoyl coenzyme a, n-3 [peroxisome]

42. fatty acid intracellular transport (TETPENT6COAtx)
   tetracosapentaenoyl coenzyme a, n-6 [cytosol] <=> tetracosapentaenoyl coenzyme a, n-6 [peroxisome]

43. fatty acid intracellular transport (TETTET6COAtx)
   tetracosatetraenoyl coenzyme a [cytosol] <=> tetracosatetraenoyl coenzyme a [peroxisome]

44. urate export from peroxisome (URATEtx)
   urate c5h4n4o3 [peroxisome] => urate c5h4n4o3 [cytosol]

45. Neurotransmitter:Sodium Symporter (NSS) TCDB:2.A.22.3.3 (r0934)
   taurine c2h7no3s [cytosol] => taurine c2h7no3s [peroxisome]
   Genes: Slc6a6

46. MCT 1 Transport reaction (r0954)
   (r)-mevalonate; 3,5-dihydroxy-3-methylvaleric acid [cytosol] <=> (r)-mevalonate; 3,5-dihydroxy-3-methylvaleric acid [peroxisome]
   Genes: Slc16a1

47. Free diffusion (r1428)
   dihydroxyacetone phosphate [cytosol] <=> dihydroxyacetone phosphate [peroxisome]

48. ATP-binding Cassette (ABC) TCDB:3.A.1.203.3 (r2497)
   atp c10h12n5o13p3 [cytosol] + h2o [cytosol] + arachidonic acid [cytosol] => H+ [cytosol] + phosphate [cytosol] + adp c10h12n5o10p2 [cytosol] + arachidonic acid [peroxisome]
   Genes: Abca1

49. ATP-binding Cassette (ABC) TCDB:3.A.1.203.3 (r2502)
   atp c10h12n5o13p3 [cytosol] + h2o [cytosol] + linoleic coenzyme a [cytosol] => H+ [cytosol] + phosphate [cytosol] + adp c10h12n5o10p2 [cytosol] + linoleic coenzyme a [peroxisome]
   Genes: Abcd1

50. Major Facilitator(MFS) TCDB:2.A.1.13.1 (r2516)
   H+ [peroxisome] + (s)-lactate [peroxisome] <=> H+ [cytosol] + (s)-lactate [cytosol]
   Genes: Slc16a1

51. ATP-binding Cassette (ABC) TCDB:3.A.1.203.1 (r2517)
   atp c10h12n5o13p3 [cytosol] + h2o [cytosol] + 3alpha,7alpha,12alpha-trihydroxy-5beta-cholestanoate [cytosol] => H+ [cytosol] + phosphate [cytosol] + adp c10h12n5o10p2 [cytosol] + 3alpha,7alpha,12alpha-trihydroxy-5beta-cholestanoate [peroxisome]
   Genes: Abcd3

52. ATP-binding Cassette (ABC) TCDB:3.A.1.203.1 (r2518)
   atp c10h12n5o13p3 [cytosol] + h2o [cytosol] + 3alpha,7alpha-dihydroxy-5beta-cholestanate [cytosol] => H+ [cytosol] + phosphate [cytosol] + adp c10h12n5o10p2 [cytosol] + 3alpha,7alpha-dihydroxy-5beta-cholestanate [peroxisome]
   Genes: Abcd3

53. Transportof 3-Hydroxy-Sebacic Acid, Peroxisomal (3OHSEBACtxc)
   3-Hydroxydecanedioic acid [peroxisome] => 3-Hydroxydecanedioic acid [cytosol]

54. Transport of 3-Hydoxy-Suberic Acid, Peroxisomal (3OHSUBACtxc)
   3-Hydroxysuberic acid [peroxisome] => 3-Hydroxysuberic acid [cytosol]

55. Transport of 25(r)tetrahca coenzyme a, peroxisomal (25THCACOAtx)
   25(r)tetrahca coenzyme a [cytosol] <=> 25(r)tetrahca coenzyme a [peroxisome]

56. Transport of 3,7,24thca coenzyme a, peroxisomal (3724THCOAtx)
   3,7,24thca coenzyme a [cytosol] <=> 3,7,24thca coenzyme a [peroxisome]

57. HMR_7596
   o-alkylglycerone phosphate(2-) [cytosol] <=> o-alkylglycerone phosphate(2-) [peroxisome]

58. HMR_2575
   5,8,11,14,17-eicosapentenoic acid [cytosol] <=> 5,8,11,14,17-eicosapentenoic acid [peroxisome]

59. Transport of Bytyrylcarnitine from Peroxisomes (C4tcx)
   butyryl carnitine [peroxisome] <=> butyryl carnitine [cytosol]
   Genes: Slc25a20

60. Esterification of Butyrylcoa to Butyrylcarnitine for Transport (C4x)
   butanoyl-coa + l-carnitine <=> CoA + butyryl carnitine  (peroxisome)
   Genes: Crot

61. Esterification of Of Hexanoylcoa for Transport into Cytosol (C6COAt)
   l-carnitine + hexanoyl-coa (n-c6:0coa) <=> CoA + hexanoyl carnitine  (peroxisome)
   Genes: Crot

62. Transport of Hexanoylcarnitine into Cytosol (C6CRNtcx)
   hexanoyl carnitine [peroxisome] <=> hexanoyl carnitine [cytosol]
   Genes: Slc25a20

63. carnitine-propcarnitine carrier, peroxisomal (CRNCAR3tp)
   l-carnitine [cytosol] + propionyl-carnitine [peroxisome] => l-carnitine [peroxisome] + propionyl-carnitine [cytosol]

64. carnitine/acyl carnitine translocase, peroxisome (r1006)
   l-carnitine [peroxisome] + Malonylcarnitine [cytosol] => l-carnitine [cytosol] + Malonylcarnitine [peroxisome]

65. carnitine/acyl carnitine translocase, peroxisome (r0997)
   l-carnitine [cytosol] + octanoyl carnitine [peroxisome] => l-carnitine [peroxisome] + octanoyl carnitine [cytosol]
   Genes: Crot

66. carnitine/acyl carnitine translocase, peroxisome (r1003)
   l-carnitine [cytosol] + linoleyl carnitine [peroxisome] => l-carnitine [peroxisome] + linoleyl carnitine [cytosol]

67. carnitine/acyl carnitine translocase, ER (r1007)
   l-carnitine [cytosol] + c20:4 carnitine [endoplasmic reticulum] <=> l-carnitine [endoplasmic reticulum] + c20:4 carnitine [cytosol]

Genes: Slc25a17, Slc27a1, Slc27a4, Cd36, Slc25a20, Crot, Abcd1, Abcd2, LOC100770995, Idh3g, Pdzd4, Slc6a8, Pnck, Dusp9, Ssr4, Srpk3, Bcap31, Plxnb3, L1cam, Pxmp2, Pex11a, LOC100771214, Scp2, Slc6a6, Slc16a1, Slc25a1, Abca1, Abcd3